Biosynthesis of cofactors - Achromobacter sp. 77 (part 2 of 2)
KEGG pathway acho01240
Organism: Achromobacter sp. 77 (Prokaryotes > Bacteria > Betaproteobacteria > Achromobacter)
Derived from the reference map by orthology, which does not show that the pathway is active here.
Only part of this genome's gene assignments is listed here.

Tetrahydrofolate biosynthesis, mediated by ribA and trpF, GTP => THF (module M00840, partly present):
(4) 7,8-Dihydroneopterin => 6-(Hydroxymethyl)-7,8-dihydropterin. 7,8-Dihydroneopterin <=> Glycolaldehyde + 6-(Hydroxymethyl)-7,8-dihydropterin (R03504, EC 4.1.2.25). Catalysed by 7,8-dihydroneopterin aldolase/epimerase/oxygenase: folB (H4P35_01770).
(5) 6-(Hydroxymethyl)-7,8-dihydropterin => 6-Hydroxymethyl-7,8-dihydropterin diphosphate. ATP + 6-(Hydroxymethyl)-7,8-dihydropterin <=> AMP + 6-Hydroxymethyl-7,8-dihydropterin diphosphate (R03503, EC 2.7.6.3). Catalysed by 2-amino-4-hydroxy-6-hydroxymethyldihydropteridine diphosphokinase: H4P35_04035.
(6) From the product of step 4: 6-(Hydroxymethyl)-7,8-dihydropterin => Dihydropteroate. 6-(Hydroxymethyl)-7,8-dihydropterin + 4-Aminobenzoate <=> Dihydropteroate + H2O (R03066, EC 2.5.1.15). Catalysed by dihydropteroate synthase: folP (H4P35_19900).
(7) From the product of step 5: 6-Hydroxymethyl-7,8-dihydropterin diphosphate => Dihydropteroate. 6-Hydroxymethyl-7,8-dihydropterin diphosphate + 4-Aminobenzoate <=> Diphosphate + Dihydropteroate (R03067, EC 2.5.1.15). Catalysed by dihydropteroate synthase: folP.
(8) Dihydropteroate => Dihydrofolate. ATP + Dihydropteroate + L-Glutamate <=> ADP + Orthophosphate + Dihydrofolate (R02237, EC 6.3.2.12, 6.3.2.17). Catalysed by dihydrofolate synthase / folylpolyglutamate synthase: folC (H4P35_10955).
(9) Dihydrofolate <=> Tetrahydrofolate. Tetrahydrofolate + NAD+ <=> Dihydrofolate + NADH + H+ (R00936, EC 1.5.1.3). Catalysed by dihydrofolate reductase: H4P35_23025. Alternatively: Tetrahydrofolate + NADP+ <=> Dihydrofolate + NADPH + H+ (R00939, EC 1.5.1.3). Catalysed by dihydrofolate reductase: H4P35_23025.

NAD biosynthesis, tryptophan => quinolinate => NAD (module M00912, partly present):
(1) L-Tryptophan => L-Formylkynurenine. L-Tryptophan + Oxygen <=> L-Formylkynurenine (R00678, EC 1.13.11.11). Catalysed by tryptophan 2,3-dioxygenase: kynA (H4P35_07250).
(2) L-Formylkynurenine => L-Kynurenine. L-Formylkynurenine + H2O <=> Formate + L-Kynurenine (R01959, EC 3.5.1.9). Catalysed by arylformamidase: kynB (H4P35_07255).
(3) L-Kynurenine => 3-Hydroxy-L-kynurenine. Reaction R01960.
(4) 3-Hydroxy-L-kynurenine => 3-Hydroxyanthranilate. 3-Hydroxy-L-kynurenine + H2O <=> 3-Hydroxyanthranilate + L-Alanine (R02668, EC 3.7.1.3). Catalysed by kynureninase: kynU (H4P35_21020).
(5) 3-Hydroxyanthranilate => 2-Amino-3-carboxymuconate semialdehyde. Reaction R02665.
(6) 2-Amino-3-carboxymuconate semialdehyde => Quinolinate. Quinolinate + H2O <=> 2-Amino-3-carboxymuconate semialdehyde (R04293). Non-enzymatic.
(7) Quinolinate => Nicotinate D-ribonucleotide. Nicotinate D-ribonucleotide + Diphosphate + CO2 <=> Quinolinate + 5-Phospho-alpha-D-ribose 1-diphosphate (R03348, EC 2.4.2.19). Catalysed by nicotinate-nucleotide pyrophosphorylase (carboxylating): H4P35_03020.
(8) Nicotinate D-ribonucleotide => Deamino-NAD+. ATP + Nicotinate D-ribonucleotide <=> Diphosphate + Deamino-NAD+ (R03005, EC 2.7.7.18). Catalysed by nicotinate-nucleotide adenylyltransferase: nadD (H4P35_08415).
(9) Deamino-NAD+ => NAD+. ATP + Deamino-NAD+ + Ammonia <=> AMP + Diphosphate + NAD+ (R00189, EC 6.3.1.5). Catalysed by NAD+ synthase: nadE (H4P35_18070). Alternatively: ATP + Deamino-NAD+ + L-Glutamine + H2O <=> AMP + Diphosphate + NAD+ + L-Glutamate (R00257, EC 6.3.5.1). Catalysed by NAD+ synthase (glutamine-hydrolysing): H4P35_10280.

De novo pyrimidine biosynthesis, glutamine (+ PRPP) => UMP (module M00051, partly present):
(1) L-Glutamine => Carbamoyl phosphate. 2 ATP + L-Glutamine + HCO3- + H2O <=> 2 ADP + Orthophosphate + L-Glutamate + Carbamoyl phosphate (R00575, EC 6.3.5.5). Catalysed by carbamoyl-phosphate synthase large subunit: carB (H4P35_19970); carbamoyl-phosphate synthase small subunit: carA (H4P35_19975).
(2) Carbamoyl phosphate => N-Carbamoyl-L-aspartate. Carbamoyl phosphate + L-Aspartate <=> Orthophosphate + N-Carbamoyl-L-aspartate (R01397, EC 2.1.3.2). Catalysed by aspartate carbamoyltransferase catalytic subunit: H4P35_02610, H4P35_07620.
(3) N-Carbamoyl-L-aspartate => (S)-Dihydroorotate. (S)-Dihydroorotate + H2O <=> N-Carbamoyl-L-aspartate (R01993, EC 3.5.2.3). Catalysed by dihydroorotase: H4P35_02615, pyrC (H4P35_03440).
(4) (S)-Dihydroorotate => Orotate. (S)-Dihydroorotate + Quinone <=> Orotate + Hydroquinone (R01868, EC 1.3.5.2). Catalysed by dihydroorotate dehydrogenase: H4P35_04575.
(5) Orotate + 5-Phospho-alpha-D-ribose 1-diphosphate => Orotidine 5'-phosphate. Orotidine 5'-phosphate + Diphosphate <=> Orotate + 5-Phospho-alpha-D-ribose 1-diphosphate (R01870, EC 2.4.2.10). Catalysed by orotate phosphoribosyltransferase: pyrE (H4P35_25605).
(6) Orotidine 5'-phosphate => UMP. Orotidine 5'-phosphate <=> UMP + CO2 (R00965, EC 4.1.1.23). Catalysed by orotidine-5'-phosphate decarboxylase: pyrF (H4P35_22660).

NAD biosynthesis, aspartate => quinolinate => NAD (module M00115, partly present):
(1) L-Aspartate => Iminoaspartate. L-Aspartate + NAD+ <=> Iminoaspartate + NADH + H+ (R07410, EC 1.4.1.21). Catalysed by aspartate dehydrogenase: H4P35_16675. Alternatively: L-Aspartate + NADP+ <=> Iminoaspartate + NADPH + H+ (R07407, EC 1.4.1.21). Catalysed by aspartate dehydrogenase: H4P35_16675.
(2) Iminoaspartate => Quinolinate. Reaction R04292.
(3) Quinolinate => Nicotinate D-ribonucleotide. Reaction R03348 (H4P35_03020), as in step 7 of module M00912.
(4) Nicotinate D-ribonucleotide => Deamino-NAD+. Reaction R03005 (nadD), as in step 8 of module M00912.
(5) Deamino-NAD+ => NAD+. Reaction R00189 (nadE), as in step 9 of module M00912. Alternatively: Reaction R00257 (H4P35_10280), as in step 9 of module M00912.

Thiamine biosynthesis, prokaryotes, AIR (+ DXP/tyrosine) => TMP/TPP (module M00127, partly present):
(1) Sulfur-carrier protein => Adenylyl-[sulfur-carrier protein]. Reaction R07459.
(2) Adenylyl-[sulfur-carrier protein] => Thiocarboxy-[sulfur-carrier protein]. Reaction R07461.
(3) New starting compound: L-Tyrosine => Iminoglycine. Reaction R10246.
(4) 1-Deoxy-D-xylulose 5-phosphate + Iminoglycine + Thiocarboxy-[sulfur-carrier protein] => 2-[(2R,5Z)-2-Carboxy-4-methylthiazol-5(2H)-ylidene]ethyl phosphate. 1-Deoxy-D-xylulose 5-phosphate + Iminoglycine + Thiocarboxy-[sulfur-carrier protein] <=> 2-[(2R,5Z)-2-Carboxy-4-methylthiazol-5(2H)-ylidene]ethyl phosphate + Sulfur-carrier protein + 2 H2O (R10247, EC 2.8.1.10). Catalysed by thiazole synthase: H4P35_02260.
(5) 2-[(2R,5Z)-2-Carboxy-4-methylthiazol-5(2H)-ylidene]ethyl phosphate => 2-(2-Carboxy-4-methylthiazol-5-yl)ethyl phosphate. Reaction R09977.
(6) New starting compound: Aminoimidazole ribotide => 4-Amino-2-methyl-5-(phosphooxymethyl)pyrimidine. Aminoimidazole ribotide + S-Adenosyl-L-methionine <=> 4-Amino-2-methyl-5-(phosphooxymethyl)pyrimidine + 5'-Deoxyadenosine + L-Methionine + Formate + CO (R03472, EC 4.1.99.17). Catalysed by phosphomethylpyrimidine synthase: thiC (H4P35_25125).
(7) 4-Amino-2-methyl-5-(phosphooxymethyl)pyrimidine => 4-Amino-5-hydroxymethyl-2-methylpyrimidine diphosphate. ATP + 4-Amino-2-methyl-5-(phosphooxymethyl)pyrimidine <=> ADP + 4-Amino-5-hydroxymethyl-2-methylpyrimidine diphosphate (R04509, EC 2.7.4.7). Catalysed by hydroxymethylpyrimidine/phosphomethylpyrimidine kinase: thiD (H4P35_02255), H4P35_02590.
(8) 4-Amino-5-hydroxymethyl-2-methylpyrimidine diphosphate + 2-(2-Carboxy-4-methylthiazol-5-yl)ethyl phosphate => Thiamin monophosphate. 4-Amino-5-hydroxymethyl-2-methylpyrimidine diphosphate + 2-(2-Carboxy-4-methylthiazol-5-yl)ethyl phosphate <=> Thiamin monophosphate + Diphosphate + CO2 (R10712, EC 2.5.1.3). Catalysed by thiamine-phosphate pyrophosphorylase: H4P35_02585.
(9) Thiamin monophosphate => Thiamin diphosphate. ATP + Thiamin monophosphate <=> ADP + Thiamin diphosphate (R00617, EC 2.7.4.16). Catalysed by thiamine-monophosphate kinase: thiL (H4P35_22675).

Pyridoxal phosphate biosynthesis, erythrose-4P => pyridoxal-P (module M00124, partly present):
(1) D-Erythrose 4-phosphate <=> 4-Phospho-D-erythronate. Reaction R01825.
(2) 4-Phospho-D-erythronate <=> 2-Oxo-3-hydroxy-4-phosphobutanoate. Reaction R04210.
(3) 2-Oxo-3-hydroxy-4-phosphobutanoate <=> O-Phospho-4-hydroxy-L-threonine. O-Phospho-4-hydroxy-L-threonine + 2-Oxoglutarate <=> 2-Oxo-3-hydroxy-4-phosphobutanoate + L-Glutamate (R05085, EC 2.6.1.52). Catalysed by phosphoserine aminotransferase: serC (H4P35_06995).
(4) O-Phospho-4-hydroxy-L-threonine => 2-Amino-3-oxo-4-phosphonooxybutyrate. O-Phospho-4-hydroxy-L-threonine + NAD+ <=> 2-Amino-3-oxo-4-phosphonooxybutyrate + NADH + H+ (R05681, EC 1.1.1.262). Catalysed by 4-hydroxythreonine-4-phosphate dehydrogenase: pdxA (H4P35_07535).
(5) 2-Amino-3-oxo-4-phosphonooxybutyrate => 3-Amino-2-oxopropyl phosphate. 2-Amino-3-oxo-4-phosphonooxybutyrate <=> 3-Amino-2-oxopropyl phosphate + CO2 (R07406, EC 1.1.1.262). Catalysed by 4-hydroxythreonine-4-phosphate dehydrogenase: pdxA.
(6) 3-Amino-2-oxopropyl phosphate => Pyridoxine phosphate. 3-Amino-2-oxopropyl phosphate + 1-Deoxy-D-xylulose 5-phosphate <=> Pyridoxine phosphate + Orthophosphate + 2 H2O (R05838, EC 2.6.99.2). Catalysed by pyridoxine 5-phosphate synthase: pdxJ (H4P35_16970).
(7) Pyridoxine phosphate => Pyridoxal phosphate. Pyridoxine phosphate + Oxygen <=> Hydrogen peroxide + Pyridoxal phosphate (R00278, EC 1.4.3.5). Catalysed by pyridoxamine 5'-phosphate oxidase: pdxH (H4P35_04150).

Pantothenate biosynthesis, valine/L-aspartate => pantothenate (module M00119, partly present):
(1) L-Valine <=> 3-Methyl-2-oxobutanoic acid. L-Valine + 2-Oxoglutarate <=> 3-Methyl-2-oxobutanoic acid + L-Glutamate (R01214, EC 2.6.1.42). Catalysed by branched-chain amino acid aminotransferase: H4P35_04525, H4P35_05790.
(2) 3-Methyl-2-oxobutanoic acid => 2-Dehydropantoate. Reaction R01226.
(3) 2-Dehydropantoate => (R)-Pantoate. (R)-Pantoate + NADP+ <=> 2-Dehydropantoate + NADPH + H+ (R02472, EC 1.1.1.169). Catalysed by 2-dehydropantoate 2-reductase: panE (H4P35_00220), H4P35_18900, H4P35_19140.
(4) New starting compound: L-Aspartate => beta-Alanine. L-Aspartate <=> beta-Alanine + CO2 (R00489, EC 4.1.1.11). Catalysed by aspartate 1-decarboxylase: H4P35_08575.
(5) (R)-Pantoate + beta-Alanine => Pantothenate. ATP + (R)-Pantoate + beta-Alanine <=> AMP + Diphosphate + Pantothenate (R02473, EC 6.3.2.1). Catalysed by pantoate--beta-alanine ligase: H4P35_02365.

C1-unit interconversion, prokaryotes (module M00140, partly present):
(1) Tetrahydrofolate => 5,10-Methylenetetrahydrofolate. 5,10-Methylenetetrahydrofolate + Glycine + H2O <=> Tetrahydrofolate + L-Serine (R00945, EC 2.1.2.1). Catalysed by glycine hydroxymethyltransferase: H4P35_02930.
(2) 5,10-Methylenetetrahydrofolate <=> 5,10-Methenyltetrahydrofolate. 5,10-Methylenetetrahydrofolate + NADP+ <=> 5,10-Methenyltetrahydrofolate + NADPH (R01220, EC 1.5.1.5). Catalysed by methylenetetrahydrofolate dehydrogenase (NADP+) / methenyltetrahydrofolate cyclohydrolase: folD (H4P35_10535).
(3) 5,10-Methenyltetrahydrofolate <=> 10-Formyltetrahydrofolate. 5,10-Methenyltetrahydrofolate + H2O <=> 10-Formyltetrahydrofolate + H+ (R01655, EC 3.5.4.9). Catalysed by methylenetetrahydrofolate dehydrogenase (NADP+) / methenyltetrahydrofolate cyclohydrolase: folD.
(4) 10-Formyltetrahydrofolate => Tetrahydrofolate. Reaction R00943.

Further reactions:
- Demethylmenaquinol => Menaquinol. Demethylmenaquinol + S-Adenosyl-L-methionine <=> Menaquinol + S-Adenosyl-L-homocysteine (R09736, EC 2.1.1.163). Catalysed by demethylmenaquinone methyltransferase / 2-methoxy-6-polyprenyl-1,4-benzoquinol methylase: ubiE.
- Cob(II)yrinate a,c diamide => Adenosyl cobyrinate a,c diamide. 2 ATP + 2 Cob(II)yrinate a,c diamide + [Reduced NADPH---hemoprotein reductase] <=> 2 Triphosphate + 2 Adenosyl cobyrinate a,c diamide + [Oxidized NADPH---hemoprotein reductase] (R12184, EC 2.5.1.17). Catalysed by cob(I)alamin adenosyltransferase: H4P35_26065.
- Coproporphyrin III => Fe-coproporphyrin III. Fe-coproporphyrin III + 2 H+ <=> Coproporphyrin III + Fe2+ (R11329, EC 4.99.1.9). Catalysed by protoporphyrin/coproporphyrin ferrochelatase: H4P35_04675.
- D-Glucose 1-phosphate => UDP-glucose. UTP + D-Glucose 1-phosphate <=> Diphosphate + UDP-glucose (R00289, EC 2.7.7.9). Catalysed by UTP--glucose-1-phosphate uridylyltransferase: galU (H4P35_04500), galU (H4P35_18085).
- UDP-glucose => UDP-glucuronate. UDP-glucose + H2O + 2 NAD+ <=> UDP-glucuronate + 2 NADH + 2 H+ (R00286, EC 1.1.1.22). Catalysed by UDPglucose 6-dehydrogenase: H4P35_01060.
- L-Gulonate => L-Gulono-1,4-lactone. L-Gulono-1,4-lactone + H2O <=> L-Gulonate (R02933, EC 3.1.1.17). Catalysed by gluconolactonase: H4P35_13290, H4P35_13660.
- Dethiobiotin => Biotin. Dethiobiotin + Sulfur donor + 2 S-Adenosyl-L-methionine + 2 e- + 2 H+ <=> Biotin + 2 L-Methionine + 2 5'-Deoxyadenosine (R01078, EC 2.8.1.6). Catalysed by biotin synthase: bioB (H4P35_20660).
- 3-Aminopropanal => beta-Alanine. 3-Aminopropanal + NAD+ + H2O <=> beta-Alanine + NADH + H+ (R00904, EC 1.2.1.3). Catalysed by aldehyde dehydrogenase (NAD+): H4P35_10130, H4P35_23440.
- Chorismate => 4-Amino-4-deoxychorismate. Chorismate + L-Glutamine <=> 4-Amino-4-deoxychorismate + L-Glutamate (R01716, EC 2.6.1.85). Catalysed by para-aminobenzoate synthetase component I: H4P35_04210.
- 4-Amino-4-deoxychorismate => 4-Aminobenzoate. 4-Amino-4-deoxychorismate <=> 4-Aminobenzoate + Pyruvate (R05553, EC 4.1.3.38). Catalysed by 4-amino-4-deoxychorismate lyase: H4P35_04205.
- Phylloquinone => Phylloquinol. Phylloquinone + NADH + H+ <=> Phylloquinol + NAD+ (R03816, EC 1.6.5.2). Catalysed by NAD(P)H dehydrogenase (quinone): H4P35_14240.
- Heme => Heme O. Heme + H2O + trans,trans-Farnesyl diphosphate <=> Heme O + Diphosphate (R07411, EC 2.5.1.141). Catalysed by heme o synthase: H4P35_01025.
- Heme O => Heme A. Heme O + H2O + 2 Acceptor <=> Heme A + 2 Reduced acceptor (R07412, EC 1.17.99.9). Catalysed by heme a synthase: H4P35_01020.
- GTP => 7,8-Dihydroneopterin 3'-triphosphate. GTP + H2O <=> 7,8-Dihydroneopterin 3'-triphosphate + Formate (R00424, EC 3.5.4.16). Catalysed by GTP cyclohydrolase IA: folE (H4P35_11410); GTP cyclohydrolase IB: H4P35_07490.
- 7,8-Dihydroneopterin 3'-triphosphate => 6-Pyruvoyltetrahydropterin. 7,8-Dihydroneopterin 3'-triphosphate <=> 6-Pyruvoyltetrahydropterin + Triphosphate (R04286, EC 4.2.3.12). Catalysed by 6-pyruvoyltetrahydropterin/6-carboxytetrahydropterin synthase: queD (H4P35_11920).
- 4-Methyl-5-(2-phosphooxyethyl)thiazole + 4-Amino-5-hydroxymethyl-2-methylpyrimidine diphosphate => Thiamin monophosphate. 4-Amino-5-hydroxymethyl-2-methylpyrimidine diphosphate + 4-Methyl-5-(2-phosphooxyethyl)thiazole <=> Diphosphate + Thiamin monophosphate (R03223, EC 2.5.1.3). Catalysed by thiamine-phosphate pyrophosphorylase: H4P35_02585.
- Menaquinone => Menaquinol. Menaquinone + H+ + NADH <=> Menaquinol + NAD+ (R02964, EC 1.6.5.2). Catalysed by NAD(P)H dehydrogenase (quinone): H4P35_14240.
- NAD+ => NADP+. ATP + NAD+ <=> ADP + NADP+ (R00104, EC 2.7.1.23). Catalysed by NAD+ kinase: H4P35_04665.
- Dihydrofolate <=> Folate. Dihydrofolate + NAD+ <=> Folate + NADH + H+ (R02235, EC 1.5.1.3). Catalysed by dihydrofolate reductase: H4P35_23025.
- Folate => Tetrahydrofolate. Tetrahydrofolate + 2 NAD+ <=> Folate + 2 NADH + 2 H+ (R00937, EC 1.5.1.3). Catalysed by dihydrofolate reductase: H4P35_23025.
- Tetrahydrofolate <=> THF-L-glutamate. ATP + Tetrahydrofolate + L-Glutamate <=> ADP + Orthophosphate + THF-L-glutamate (R00942, EC 6.3.2.17). Catalysed by dihydrofolate synthase / folylpolyglutamate synthase: folC.
- Folate => Tetrahydrofolate. Tetrahydrofolate + 2 NADP+ <=> Folate + 2 NADPH + 2 H+ (R00940, EC 1.5.1.3). Catalysed by dihydrofolate reductase: H4P35_23025.
- Dihydrofolate <=> Folate. Dihydrofolate + NADP+ <=> Folate + NADPH + H+ (R02236, EC 1.5.1.3). Catalysed by dihydrofolate reductase: H4P35_23025.
- Thiamine => 5-(2-Hydroxyethyl)-4-methylthiazole + 4-Amino-5-hydroxymethyl-2-methylpyrimidine. Thiamine + H2O <=> 4-Amino-5-hydroxymethyl-2-methylpyrimidine + 5-(2-Hydroxyethyl)-4-methylthiazole + H+ (R02133, EC 3.5.99.2). Catalysed by thiaminase (transcriptional activator TenA): tenA (H4P35_25760).
- 4-Amino-5-hydroxymethyl-2-methylpyrimidine => 4-Amino-2-methyl-5-(phosphooxymethyl)pyrimidine. ATP + 4-Amino-5-hydroxymethyl-2-methylpyrimidine <=> ADP + 4-Amino-2-methyl-5-(phosphooxymethyl)pyrimidine (R03471, EC 2.7.1.49). Catalysed by hydroxymethylpyrimidine/phosphomethylpyrimidine kinase: thiD, H4P35_02590.
- 5-(2-Hydroxyethyl)-4-methylthiazole => 4-Methyl-5-(2-phosphooxyethyl)thiazole. ATP + 5-(2-Hydroxyethyl)-4-methylthiazole <=> ADP + 4-Methyl-5-(2-phosphooxyethyl)thiazole (R04448, EC 2.7.1.50). Catalysed by hydroxyethylthiazole kinase: thiM (H4P35_15420).
- Enzyme N6-(dihydrolipoyl)lysine <=> Enzyme N6-(lipoyl)lysine. Enzyme N6-(dihydrolipoyl)lysine + NAD+ <=> Enzyme N6-(lipoyl)lysine + NADH + H+ (R07618, EC 1.8.1.4). Catalysed by dihydrolipoyl dehydrogenase: lpdA (H4P35_06465), lpdA (H4P35_10260), lpdA (H4P35_10560), H4P35_12325, lpdA (H4P35_24595).
- Pyridoxal <=> Pyridoxal phosphate. ATP + Pyridoxal <=> ADP + Pyridoxal phosphate (R00174, EC 2.7.1.35). Catalysed by pyridoxine kinase: pdxK (H4P35_18835).
- L-Methionine => S-Adenosyl-L-methionine. Orthophosphate + Diphosphate + S-Adenosyl-L-methionine <=> ATP + L-Methionine + H2O (R00177, EC 2.5.1.6). Catalysed by S-adenosylmethionine synthetase: H4P35_25975.
- Nicotinate => Nicotinate D-ribonucleotide. Nicotinate D-ribonucleotide + Diphosphate + ADP + Orthophosphate <=> Nicotinate + 5-Phospho-alpha-D-ribose 1-diphosphate + ATP + H2O + H+ (R01724, EC 6.3.4.21). Catalysed by nicotinate phosphoribosyltransferase: pncB (H4P35_05850).
- Cob(I)alamin => Cobamide coenzyme. ATP + Cob(I)alamin <=> Triphosphate + Cobamide coenzyme (R01492, EC 2.5.1.17). Catalysed by cob(I)alamin adenosyltransferase: H4P35_26065.
- Pyridoxine <=> Pyridoxine phosphate. ATP + Pyridoxine <=> ADP + Pyridoxine phosphate (R01909, EC 2.7.1.35). Catalysed by pyridoxine kinase: pdxK.
- 3-(4-Hydroxyphenyl)pyruvate => Homogentisate. 3-(4-Hydroxyphenyl)pyruvate + Oxygen <=> Homogentisate + CO2 (R02521, EC 1.13.11.27). Catalysed by 4-hydroxyphenylpyruvate dioxygenase: hppD (H4P35_03370).
- L-Cysteine => [Enzyme]-S-sulfanylcysteine. [Enzyme]-cysteine + L-Cysteine <=> [Enzyme]-S-sulfanylcysteine + L-Alanine (R07460, EC 2.8.1.7). Catalysed by cysteine desulfurase: H4P35_15615.
- Octanoic acid => [Lipoyl-carrier protein E2]-N6-octanoyl-L-lysine. ATP + Octanoic acid + Lipoyl-carrier protein E2 <=> [Lipoyl-carrier protein E2]-N6-octanoyl-L-lysine + AMP + Diphosphate (R12429, EC 6.3.1.20). Catalysed by lipoate---protein ligase: H4P35_11240.
- 7,8-Dihydrobiopterin => Tetrahydrobiopterin. Tetrahydrobiopterin + NADP+ <=> 7,8-Dihydrobiopterin + NADPH + H+ (R11765, EC 1.5.1.3). Catalysed by dihydrofolate reductase: H4P35_23025.
- THF-polyglutamate <=> THF-polyglutamate. ATP + THF-polyglutamate(n) + L-Glutamate <=> ADP + Orthophosphate + THF-polyglutamate(n+1) (R04241, EC 6.3.2.17). Catalysed by dihydrofolate synthase / folylpolyglutamate synthase: folC.

Modules complete in this genome:
- Adenine ribonucleotide biosynthesis, IMP => ADP,ATP (M00049)
- Pyrimidine ribonucleotide biosynthesis, UMP => UDP/UTP,CDP/CTP (M00052)
- Ubiquinone biosynthesis, prokaryotes, chorismate (+ polyprenyl-PP) => ubiquinol (M00117)
- Glutathione biosynthesis, glutamate => glutathione (M00118)
- Coenzyme A biosynthesis, pantothenate => CoA (M00120)
- Heme biosynthesis, plants and bacteria, glutamate => heme (M00121)
- Siroheme biosynthesis, glutamyl-tRNA => siroheme (M00846)
- Lipoic acid biosynthesis, plants and bacteria, octanoyl-ACP => dihydrolipoyl-E2/H (M00881)
- Molybdenum cofactor biosynthesis, GTP => molybdenum cofactor (M00880)
